folate transformations I in an organism or community that the file does not name
Subsystem of filtered-Reactions.tbl (DriesClose/Validation-PaRMMoSaHN), a genome-scale metabolic model of an organism or community that the file does not name. It holds 5 reactions and 3 genes.

reaction | equation | compartment | EC | gene rule | PMID
rxn00907_c0: 5,10-methylenetetrahydrofolate:NADP+ oxidoreductase | NADP + 5-10-Methylenetetrahydrofolate <-> NADPH + 5-10-Methenyltetrahydrofolate | cytosol | 1.5.1.5 | KDHFCO_08795 | -
rxn01211_c0: 5,10-Methenyltetrahydrofolate 5-hydrolase(decyclizing) | H2O + 5-10-Methenyltetrahydrofolate <-> H+ + 10-Formyltetrahydrofolate | cytosol | 3.5.4.9 | KDHFCO_08795 | -
rxn00690_c0: Formate:tetrahydrofolate ligase (ADP-forming) | ATP + Formate + Tetrahydrofolate -> Phosphate + ADP + 10-Formyltetrahydrofolate | cytosol | 6.3.4.3 | KDHFCO_08270 | -
rxn00692_c0: 5,10-Methylenetetrahydrofolate:glycine hydroxymethyltransferase | H2O + Glycine + 5-10-Methylenetetrahydrofolate <-> L-Serine + Tetrahydrofolate | cytosol | 2.1.2.1 | KDHFCO_02995 | -
rxn15964_c0: 5,10-methylenetetrahydromethanopterin:glycine hydroxymethyltransferase | L-Serine + H4MPT -> H2O + Glycine + 5,10-Methylenetetrahydromethanopterin | cytosol | 2.1.2.1 | KDHFCO_02995 | -

Genes: KDHFCO_08270, KDHFCO_02995, KDHFCO_08795